699037.5 (emmamglass/PATHGENN), a genome-scale metabolic model of Clostridioides difficile M68: subsystems with one or two reactions
The model file names no subsystems; reactions are grouped by the subsystem or pathway that their identifiers have in BiGG, VMH, KEGG or MetaCyc, so a group may be only a fragment of its pathway.
The model names genes by KEGG entries, such as barc:AOA65_0527. These are probably homologs, not this organism's own genes.

S-methyl-5'-thioadenosine degradation III
1. S-Methyl-5'-Thioadenosine Amidohydrolase, EC 3.5.4.31
   5-Methylthioadenosine + H2O + H+ <=> 5'-Deoxy-5'-methylthioinosine + NH3  (cytosol)
   Genes: barc:AOA65_0527 or cdf:CD630_20820 or cdf:CD630_20890 or abao:BEQ56_08585 or cdf:CD630_27050

Metabolism of xenobiotics by cytochrome P450
1. Trichloroethanol:NAD+ oxidoreductase, EC 1.1.1.1
   Chloral hydrate + NADH + H+ <=> Trichloroethanol + H2O + NAD  (cytosol)
   Genes: toc:Toce_0214

Naphthalene degradation
1. Alcohol:Nad+ Oxidoreductase, EC 1.1.1.1
   (2-Naphthyl)methanol + NAD <=> 2-Naphthaldehyde + NADH + H+  (cytosol)
   Genes: toc:Toce_0214 or pdc:CDIF630_03291 or pdc:CDIF630_03250 or cdf:CD630_03340
2. 1-Hydroxymethylnaphthalene:Nad+ Oxidoreductase, EC 1.1.1.1
   1-Naphthalenemethanol + NAD <=> 1-Naphthaldehyde + NADH + H+  (cytosol)
   Genes: toc:Toce_0214 or pdc:CDIF630_03291 or pdc:CDIF630_03250 or cdf:CD630_03340

Tyrosine metabolism
1. 3,4-Dihydroxyphenylglycolaldehyde Reductase, EC 1.1.1.1
   3,4-Dihydroxymandelaldehyde + NADH + H+ <=> 3,4-Dihydroxyphenylethyleneglycol + NAD  (cytosol)
   Genes: toc:Toce_0214 or pdc:CDIF630_03291 or pdc:CDIF630_03250 or cdf:CD630_03340
2. 3-Fumarylpyruvate Fumarylhydrolase, EC 3.7.1.-, 3.7.1.20, 3.7.1.5
   3-Fumarylpyruvate + H2O => Pyruvate + H+ + Fumarate  (cytosol)
   Genes: gej:A0V43_04730 or aqt:FN924_17550

Retinol metabolism
1. Retinol Dehydrogenase, EC 1.1.1.1, 1.1.1.105
   Retinol + NAD <=> Retinal + NADH + H+  (cytosol)
   Genes: toc:Toce_0214

Phosphonate and phosphinate metabolism
1. (2-Aminoethyl)phosphonate:pyruvate aminotransferase, EC 2.6.1.37
   Ciliatine + Pyruvate <=> L-Alanine + Phosphonoacetaldehyde  (cytosol)
   Genes: cdf:CD630_07400
2. 2-Phosphonoacetaldehyde phosphonohydrolase, EC 3.11.1.1
   Phosphonoacetaldehyde + H2O => Phosphate + H+ + Acetaldehyde  (cytosol)
   Genes: cdc:CD196_2693

Fatty acid elongation
1. Acetyl-Coa C-Acyltransferase, Putative / 3-Ketoacyl-Coa Thiolase, Putative, EC 2.3.1.16, 2.3.1.9
   Acetyl-CoA + Butyryl-CoA <=> 3-Oxohexanoyl-CoA + CoA  (cytosol)
   Genes: cdf:CD630_10590 or cdf:CD630_29700 or cdc:CD196_2517
2. Palmitoyl-Coa Deacylase, EC 3.1.2.2, 3.1.2.22
   H2O + Palmitoyl-CoA => Palmitate + CoA + H+  (cytosol)
   Genes: rst:ATY39_10555 or hhy:Halhy_3688

lactose degradation II
1. 3-Ketolactose Hydrolase, EC 3.2.1.23
   3-Ketolactose + H2O <=> 3-Keto-beta-D-galactose + beta-D-Glucose  (cytosol)
   Genes: mbas:ALGA_0699

Biosynthesis of ansamycins
1. 1-deoxy-1-imino-D-erythrose 4-phosphate synthase, EC 2.2.1.1
   Aminofructose 6-phosphate + ribose-5-phosphate <=> Iminoerythrose 4-phosphate + Sedoheptulose7-phosphate  (cytosol)
   Genes: cdf:CD630_23220 or rfa:A3L23_04943 or cdf:CD630_34600 or apv:Apar_0129 or cdf:CD630_23210 or cdf:CD630_34590

Carbon fixation in photosynthetic organisms
1. Transketolase, Putative, EC 2.2.1.1
   D-fructose-6-phosphate + Glyceraldehyde3-phosphate <=> D-Xylulose5-phosphate + D-Erythrose4-phosphate  (cytosol)
   Genes: cdf:CD630_23220 or rfa:A3L23_04943 or cdf:CD630_34600 or apv:Apar_0129 or cdf:CD630_23210 or cdf:CD630_34590
2. Sedoheptulose 1,7-Bisphosphate D-Glyceraldehyde-3-Phosphate-Lyase, EC 4.1.2.-, 4.1.2.13
   Glycerone-phosphate + D-Erythrose4-phosphate <=> Sedoheptulose 1,7-bisphosphate  (cytosol)
   Genes: cdf:CD630_31350 or cdc:CD196_0388

glycerol degradation V
1. Phosphoenolpyruvate:glycerone phosphotransferase, EC 2.7.1.121
   Phosphoenolpyruvate + Glycerone => Glycerone-phosphate + Pyruvate  (cytosol)
   Genes: alf:CFBP5473_16445 or mant:BHD05_11420 or aua:M673_19535

superpathway of (Kdo)2-lipid A biosynthesis
1. D-Arabinose-5-Phosphate Aldose-Ketose-Isomerase, EC 5.3.1.13
   D-Ribulose5-phosphate <=> D-Arabinose5-phosphate  (cytosol)
   Genes: ncb:C0V82_16690 or pdc:CDIF630_03312 or pdc:CDIF630_03951

molybdenum cofactor biosynthesis
1. ATP:molybdopterin adenylyltransferase, EC 2.7.7.75
   Molybdopterin + ATP <=> 5'-O-{[({[(5aR,8R,9aR)-2-amino-4-oxo-6-sulfanyl-7-sulfido-3,5,5a,8,9a,10-hexahydro-4H-pyrano[3,2-g]pteridin-8-yl]methoxy}phosphinato)oxy]phosphinato}adenosine + PPi  (cytosol)
   Genes: pdc:CDIF630_01900 or psub:Pelsub_P1356
2. Adenylyl-Molybdopterin:Molybdate Molybdate Transferase (Amp-Forming), EC 2.10.1.1
   Molybdate + 5'-O-{[({[(5aR,8R,9aR)-2-amino-4-oxo-6-sulfanyl-7-sulfido-3,5,5a,8,9a,10-hexahydro-4H-pyrano[3,2-g]pteridin-8-yl]methoxy}phosphinato)oxy]phosphinato}adenosine + H+ <=> Mo-molybdopterin + H2O + AMP  (cytosol)
   Genes: cdf:CD630_10810 or vsa:VSAL_I1397 or dde:Dde_3228 or aai:AARI_04680 or iva:Isova_2221 or lxl:KDY119_02433

cyanate degradation
1. Carbonic acid hydro-lyase, EC 4.2.1.1
   H2CO3 + H+ <=> H2O + CO2  (cytosol)
   Genes: cdf:CD630_22130 or aza:AZKH_0511

Carbon fixation pathways in prokaryotes
1. Propanoyl-Coa:Nadp+ 2-Oxidoreductase, Nucleus, EC 1.3.1.-, 1.3.1.84
   NADP + Propionyl-CoA <=> NADPH + H+ + Acrylyl-CoA  (cytosol)
   Genes: pdc:CDIF630_03110
2. 5-Methyltetrahydrofolate:Corrinoid Co-Methyltransferase, EC 2.1.1.-, 2.1.1.258, 2.3.1.169
   Corrinoid + H+ + 5-Methyltetrahydrofolate <=> Methylcorrinoid + Tetrahydrofolate  (cytosol)
   Genes: cdf:CD630_07270

Steroid hormone biosynthesis
1. Estrone 3-sulfate sulfohydrolase, EC 3.1.6.1, 3.1.6.2
   Estrone 3-sulfate + H2O => Estrone + Sulfate + H+  (cytosol)
   Genes: vir:X953_15095

Caprolactam degradation
1. epsilon-Caprolactone lactonohydrolase, EC 3.1.1.-, 3.1.1.17
   2-Oxepanone + H2O => 6-Hydroxyhexanoate + H+  (cytosol)
   Genes: kphy:AOZ06_24390 or lmoi:VV02_16325
2. N-cyclohexylformamide hydro-lyase, EC 4.2.1.103
   N-Cyclohexylformamide + H+ <=> Cyclohexyl isocyanide + H2O  (cytosol)
   Genes: mey:TM49_15320 or atp:ATR_0560

Tropane, piperidine and pyridine alkaloid biosynthesis
1. (E)-cinnamoyl-CoA:(R)-phenyllactate CoA-transferase, EC 2.8.3.17
   (E)-Cinnamoyl-CoA + PLCT <=> (R)-Phenyllactyl-CoA + H+ + (E)-Cinnamate  (cytosol)
   Genes: piv:NCTC13079_00074 or cby:CLM_3725

Biosynthesis of 12-, 14- and 16-membered macrolides
1. Dtdp-L-Mycarose:Demethyllactenocin 4'-O-Alpha-Mycarosyltransferase, EC 2.4.1.-
   dTDP-L-mycarose + Demethyllactenocin <=> dTDP + Demethylmacrocin  (cytosol)
   Genes: ag:AAD41824

superpathway of seleno-compound metabolism
1. O3-Acetyl-L-serine acetate-lyase (adding hydrogen sulfide), EC 2.5.1.47
   O-Acetyl-L-serine + Selenide <=> Selenocysteine + Acetate  (cytosol)
   Genes: cdf:CD630_16650 or cdf:CD630_15940 or pfla:Pflav_073950

pyruvate fermentation to acetate and lactate I
1. Pyruvate Dehydrogenase, EC 1.2.1.-, 1.2.1.M10, 1.2.4.1
   NAD + CoA + Pyruvate <=> NADH + CO2 + Acetyl-CoA  (cytosol)
   Genes: lgo:JCM16774_1759 or cdc:CD196_0040 or cdf:CD630_00380 or cdf:CD630_07230 or scp:HMPREF0833_10513

trehalose degradation I (low osmolarity)
1. R06113, EC 3.2.1.122, 3.2.1.93
   H2O + Trehalose 6-phosphate <=> beta-D-Glucose + beta-D-Glucose 6-phosphate  (cytosol)
   Genes: cdf:CD630_13380 or elp:P12B_c3817 or cdf:CD630_30910 or cdf:CD630_08640 or cdf:CD630_30600 or cdf:CD630_25090

Butirosin and neomycin biosynthesis
1. FMN reductase, EC 1.5.1.-, 1.5.1.29, 1.5.1.38
   NADPH + FMN + H+ <=> NADP + FMNH2  (cytosol)
   Genes: vne:CFK40_14795 or bay:RBAM_004110 or fpa:FPR_06350
2. FMNH2:NAD+ oxidoreductase, EC 1.5.1.-, 1.5.1.29, 1.5.1.39
   NAD + FMNH2 <=> NADH + FMN + H+  (cytosol)
   Genes: bay:RBAM_004110 or fpa:FPR_06350

N-Glycan biosynthesis
1. GDPmannose:dolichyl-phosphate O-beta-D-mannosyltransferase, EC 2.4.1.83
   Dolichyl phosphate + H+ + GDP-mannose <=> Dolichyl phosphate D-mannose + GDP  (cytosol)
   Genes: clg:Calag_0379 or hals:D7D81_14135

Synthesis and degradation of ketone bodies
1. 3-Hydroxybutanoate:Nad+ Oxidoreductase, Glyoxysome, EC 1.1.1.30
   (R)-3-Hydroxybutanoate + NAD <=> NADH + H+ + Acetoacetate  (cytosol)
   Genes: cdf:CD630_26790
2. Acetyl-Coa:Acetoacetyl-Coa C-Acetyltransferase (Thioester-Hydrolysing, Carboxymethyl-Forming), EC 2.3.3.10, 4.1.3.5
   H2O + Acetyl-CoA + Acetoacetyl-CoA => HMG-CoA + CoA + H+  (cytosol)

enterobacterial common antigen biosynthesis
1. Udp-N-Acetyl-D-Glucosamine:Undecaprenyl-Phosphate N-Acetyl-D-Glucosamine Phosphotransferase, EC 2.7.8.33
   Undecaprenylphosphate + UDP-N-acetylglucosamine <=> Undecaprenyl diphospho N-acetyl-glucosamine + UMP  (cytosol)
   Genes: pdc:CDIF630_01367

acetyl-CoA fermentation to butanoate II
1. (S)-3-Hydroxybutanoyl-CoA:NADP+ oxidoreductase, EC 1.1.1.157, 1.1.1.36
   3-Hydroxybutanoyl-CoA + NADP <=> NADPH + H+ + Acetoacetyl-CoA  (cytosol)
   Genes: cdf:CD630_10580

citrate lyase activation
1. Atp:3'-Dephospho-Coa 5-Triphosphoribosyltransferase, EC 2.4.2.52, 2.7.8.25
   ATP + Dephospho-CoA <=> 2'-(5''-triphosphoribosyl)-3'-dephospho-CoA + Adenine  (cytosol)
   Genes: auh:AWM75_07060

Inositol phosphate metabolism
1. scyllo-inositol:NADP+ oxidoreductase, EC 1.1.1.-, 1.1.1.371
   scyllo-Inositol + NADP <=> 2-Inosose + NADPH + H+  (cytosol)
   Genes: lmn:LM5578_2362 or cdc:CD196_2699
2. D-Chiro-Inositol:Nad+ Oxidoreductase, EC 1.1.1.18, 1.1.1.369
   (+)-chiro-inositol + NAD <=> (2R,3R,4S,5S,6R)-2,3,4,5,6-pentahydroxycyclohexanone + NADH + H+  (cytosol)
   Genes: phy:AJ81_08215

Biosynthesis of vancomycin group antibiotics
1. rxn04482
   (S)-4-Hydroxymandelate + FMN <=> 4-Hydroxybenzoylformate + FMNH2  (cytosol)
   Genes: pdc:CDIF630_01416 or cdc:CD196_2228

Steroid degradation
1. Androsta-1,4-Diene-3,17-Dione,Nadh:Oxygen Oxidoreductase (9Alpha-Hydroxylating), EC 1.14.13.142
   1,4-Androstadiene-3,17-dione + NADH + O2 + H+ => 9alpha-Hydroxyandrosta-1,4-diene-3,17-dione + H2O + NAD  (cytosol)
   Genes: gmr:GmarT_59890

Carotenoid biosynthesis
1. Lycopene Beta-Cyclase, EC 5.5.1.19
   Lycopene => gamma-Carotene  (cytosol)
   Genes: ava:Ava_4521

superpathway of cytosolic glycolysis (plants), pyruvate dehydrogenase and TCA cycle
1. 2-Oxoglutarate dehydrogenase complex, EC 1.2.1.M9, 1.2.4.2, 1.8.1.4
   NAD + CoA + 2-Oxoglutarate <=> NADH + CO2 + Succinyl-CoA  (cytosol)
   Genes: cdc:CD196_0040 or cdf:CD630_07230

Biosynthesis of siderophore group nonribosomal peptides
1. Isochorismate pyruvate-hydrolase, EC 3.3.2.1
   Isochorismate + H2O <=> 2,3-Dihydroxy-2,3-dihydrobenzoate + Pyruvate  (cytosol)
   Genes: thp:BG95_01290

Xylene degradation
1. 2-Hydroxy-5-methyl-cis,cis-muconic-semialdehyde formylhydrolase, EC 3.7.1.9
   2-Hydroxy-5-methyl-cis,cis-muconic semialdehyde + H2O => 2-Hydroxy-cis-hex-2,4-dienoate + Formate + H+  (cytosol)
   Genes: pnp:IJ22_48610

nylon-6 oligomer degradation
1. N-(6-Aminohexanoyl)-6-aminohexanoate amidohydrolase, EC 3.5.1.46
   N-(6-Aminohexanoyl)-6-aminohexanoate + H2O <=> 2 Epsilcapramine  (cytosol)
   Genes: arr:ARUE_c40930

Arachidonic acid metabolism
1. Glutathione: 15-HPETE oxidoreductase, EC 1.11.1.9
   15(S)-HPETE + 2 GSH => Oxidized glutathione + 15(S)-HETE + H2O  (cytosol)
   Genes: hyh:D3Y59_01250
2. Glutathione: 5-HPETE oxidoreductase, EC 1.11.1.9
   5(S)-HPETE + 2 GSH => 5-HETE + H2O + Oxidized glutathione  (cytosol)
   Genes: hyh:D3Y59_01250

Aminoacyl-tRNA biosynthesis
1. Glu-Trna(Gln):L-Glutamine Amido-Ligase(Adp-Forming), EC 6.3.5.7
   Glu-tRNA(Gln) + H2O + ATP + L-Glutamine <=> Gln-tRNA(Gln) + ADP + Phosphate + L-Glutamate + H+  (cytosol)
   Genes: meth:MBMB1_0186

Ether lipid metabolism
1. R07385, EC 3.1.4.4
   Plasmenylethanolamine + H2O <=> 2-Acyl-1-(1-alkenyl)-sn-glycero-3-phosphate + H+ + Aminoethanol  (cytosol)
   Genes: dex:HWD60_04795

9-decynoate biosynthesis
1. acyl-[acyl-carrier-protein] synthetase  (n-C10:0), EC 6.2.1.20
   Decanoate + ATP + ACP <=> PPi + AMP + H+ + Decanoyl-ACP  (cytosol)

L-lysine biosynthesis I
1. L-Aspartate-4-Semialdehyde Hydro-Lyase (Adding Pyruvate And Cyclizing), EC 4.2.1.52
   Pyruvate + L-Aspartate4-semialdehyde => Dihydrodipicolinate + 2 H2O + H+  (cytosol)

poly(ribitol phosphate) wall teichoic acid biosynthesis I (B. subtilis)
1. Udp-N-Acetyl-D-Mannosamine:N-Acetyl-Beta-D-Glucosaminyldiphosphoundecaprenol Beta-1,4-N-Acetylmannosaminyltransferase, EC 2.4.1.187
   Undecaprenyl diphospho N-acetyl-glucosamine + UDP-N-acetyl-D-mannosamine <=> N-Acetyl-beta-D-mannosaminyl-1,4-N-acetyl-D- glucosaminyldiphosphoundecaprenol + UDP  (cytosol)

superpathway of fatty acid biosynthesis initiation (E. coli)
1. Malonyl-[Acyl-Carrier-Protein] Carboxy-Lyase, EC 2.3.1.-, 2.3.1.41, 4.1.1.-
   Malonyl-acyl-carrierprotein- <=> CO2 + Acetyl-ACP  (cytosol)

rubber biosynthesis
1. Farnesyl Diphosphate:Isopentenyl Diphosphate Farnesyl Cistransferase, EC 2.5.1.-
   Isopentenyldiphosphate + Farnesyldiphosphate => trans,trans,cis-Geranylgeranyl diphosphate + PPi + H+  (cytosol)

mevalonate pathway II (archaea)
1. phosphomevalonate decarboxylase
   H+ + 5-phosphomevalonate => Isopentenyl phosphate + H2O + CO2  (cytosol)

nitrate reduction I (denitrification)
1. Trans-Rxn0-239.Cp
   Nitrite [extracellular] + Nitrate [extracellular] <=> Nitrate [cytosol] + Nitrite [cytosol]

L-methionine biosynthesis IV (archaea)
1. rxn41427_c, EC 2.8.1.m
   3 H+ + H2S + L-Aspartate4-semialdehyde + 2 Reduced-ferredoxins <=> H2O + Homocysteine + 2 Oxidized-ferredoxins  (cytosol)

iron reduction and absorption
1. RXN-9458.ce
   2 Fe2+ [extracellular] <=> 2 Fe2+ [cytosol]

assimilatory sulfate reduction II
1. SULFITE-REDUCTASE-FERREDOXIN-RXN, EC 1.8.7.1
   3 H2O + H2S + 6 Oxidized-ferredoxins <=> 6 H+ + Sulfite + 6 Reduced-ferredoxins  (cytosol)

C4 photosynthetic carbon assimilation cycle, NAD-ME type
1. L-aspartate transport via diffusion (extracellular to periplasm)
   L-Aspartate [extracellular] <=> L-Aspartate [cytosol]

nitrogen fixation I (ferredoxin)
1. NITROGENASE-RXN, EC 1.18.6.1
   16 H2O + 16 ATP + N2 + 8 Reduced-ferredoxins <=> 16 ADP + 16 Phosphate + 2 NH3 + 6 H+ + H2 + 8 Oxidized-ferredoxins  (cytosol)